filtered-Reactions.tbl (DriesClose/Validation-PaRMMoSaHN): fatty acid alpha-oxidation II
Organism: an organism or community that the file does not name
24 reactions and 3 genes.

1. 2,5-dioxopentanoate:NADP+ 5-oxidoreductase (rxn00196_c0), EC 1.2.1.3, 1.1.1.70
   H2O + NADP + 2,5-Dioxopentanoate <=> 2 H+ + 2-Oxoglutarate + NADPH  (cytosol)
   Genes: BPNJPA_01710 or BPNJPA_01715 or BPNJPA_14555

2. Acetaldehyde:NAD+ oxidoreductase (rxn00506_c0), EC 1.2.1.3, 1.1.1.70
   H2O + NAD + Acetaldehyde => 2 H+ + NADH + Acetate  (cytosol)
   Genes: BPNJPA_01710 or BPNJPA_01715 or BPNJPA_14555

3. 3-aminopropanal:NAD+ oxidoreductase (rxn00653_c0), EC 1.2.1.3, 1.1.1.70
   2 H+ + NADH + beta-Alanine <=> H2O + NAD + 3-Aminopropanal  (cytosol)
   Genes: BPNJPA_01710 or BPNJPA_01715 or BPNJPA_14555

4. D-Glyceraldehyde:NAD+ oxidoreductase (rxn01286_c0), EC 1.2.1.3, 1.1.1.70
   H2O + NAD + D-Glyceraldehyde => 2 H+ + NADH + Glycerate  (cytosol)
   Genes: BPNJPA_01710 or BPNJPA_01715 or BPNJPA_14555

5. 4-Aminobutyraldehyde:NAD+ oxidoreductase (rxn01459_c0), EC 1.2.1.3, 1.1.1.70
   H2O + NADP + 4-Aminobutanal => 2 H+ + NADPH + GABA  (cytosol)
   Genes: BPNJPA_01710 or BPNJPA_01715 or BPNJPA_14555

6. 4-aminobutanal:NAD+ 1-oxidoreductase (rxn01851_c0), EC 1.2.1.3, 1.1.1.70
   H2O + NAD + 4-Aminobutanal => 2 H+ + NADH + GABA  (cytosol)
   Genes: BPNJPA_01710 or BPNJPA_01715 or BPNJPA_14555

7. Indole-3-acetaldehyde:NAD+ oxidoreductase (rxn01937_c0), EC 1.2.1.3, 1.1.1.70
   H2O + NAD + Indoleacetaldehyde <=> 2 H+ + NADH + Indoleacetate  (cytosol)
   Genes: BPNJPA_01710 or BPNJPA_01715 or BPNJPA_14555

8. 2-Propyn-1-al:NAD+ oxidoreductase (rxn02106_c0), EC 1.2.1.3, 1.1.1.70
   H2O + NAD + 2-Propyn-1-al <=> 2 H+ + NADH + Propynoate  (cytosol)
   Genes: BPNJPA_01710 or BPNJPA_01715 or BPNJPA_14555

9. D-Glucuronolactone:NAD+ oxidoreductase (rxn02122_c0), EC 1.2.1.3, 1.1.1.70
   2 H2O + NAD + Glucurone => 3 H+ + NADH + D-Glucarate  (cytosol)
   Genes: BPNJPA_01710 or BPNJPA_01715 or BPNJPA_14555

10. 4-Trimethylammoniobutanal:NAD+ 1-oxidoreductase (rxn02350_c0), EC 1.2.1.3, 1.1.1.70
   H2O + NAD + 4-Trimethylammoniobutanal <=> 2 H+ + NADH + gamma-butyrobetaine  (cytosol)
   Genes: BPNJPA_01710 or BPNJPA_01715 or BPNJPA_14555

11. 3,4-Dihydroxyphenylacetaldehyde:NAD+ oxidoreductase (rxn02364_c0), EC 1.2.1.3, 1.1.1.70
   H2O + NAD + Protocatechuatealdehyde <=> 2 H+ + NADH + Homoprotocatechuate  (cytosol)
   Genes: BPNJPA_01710 or BPNJPA_01715 or BPNJPA_14555

12. (S)-Methylmalonate semialdehyde:NAD+ oxidoreductase (rxn02729_c0), EC 1.2.1.3, 1.1.1.70
   H2O + NAD + 3-Oxo-2-methylpropanoate <=> 2 H+ + NADH + Methylmalonate  (cytosol)
   Genes: BPNJPA_01710 or BPNJPA_01715 or BPNJPA_14555

13. Imidazole acetaldehyde:NAD+ oxidoreductase (rxn02853_c0), EC 1.2.1.3, 1.1.1.70
   H2O + NAD + Imidazole acetaldehyde <=> 2 H+ + NADH + 4-Imidazoleacetate  (cytosol)
   Genes: BPNJPA_01710 or BPNJPA_01715 or BPNJPA_14555

14. 3alpha,7alpha-Dihydroxy-5beta-cholestan-26-al:NAD+ oxidoreductase (rxn03106_c0), EC 1.2.1.3, 1.1.1.70
   H2O + NAD + 3alpha,7alpha-Dihydroxy-5beta-cholestan-26-al <=> 2 H+ + NADH + 3alpha,7alpha-Dihydroxy-5beta-cholestanate  (cytosol)
   Genes: BPNJPA_01710 or BPNJPA_01715 or BPNJPA_14555

15. 3,4-Dihydroxymandelaldehyde:NAD+ oxidoreductase (rxn03335_c0), EC 1.2.1.3, 1.1.1.70
   H2O + NAD + 3,4-Dihydroxymandelaldehyde <=> 2 H+ + NADH + Dihydroxymandelic acid  (cytosol)
   Genes: BPNJPA_01710 or BPNJPA_01715 or BPNJPA_14555

16. 3-Methoxy-4-hydroxyphenylglycolaldehyde:NAD+ oxidoreductase (rxn03343_c0), EC 1.2.1.3, 1.1.1.70
   H2O + NAD + 3-Methoxy-4-hydroxyphenylglycolaldehyde <=> 2 H+ + NADH + Vanillylmandelic acid  (cytosol)
   Genes: BPNJPA_01710 or BPNJPA_01715 or BPNJPA_14555

17. 5-Hydroxyindoleacetaldehyde:NAD+ oxidoreductase (rxn03354_c0), EC 1.2.1.3, 1.1.1.70
   H2O + NAD + 5-Hydroxyindoleacetaldehyde <=> 2 H+ + NADH + 5-Hydroxyindoleacetate  (cytosol)
   Genes: BPNJPA_01710 or BPNJPA_01715 or BPNJPA_14555

18. N4-Acetylaminobutanal:NAD+ oxidoreductase (rxn03423_c0), EC 1.2.1.3, 1.1.1.70
   H2O + NAD + N4-Acetylaminobutanal <=> 2 H+ + NADH + 4-Acetamidobutanoate  (cytosol)
   Genes: BPNJPA_01710 or BPNJPA_01715 or BPNJPA_14555

19. Chloroacetaldehyde:NAD+ oxidoreductase (rxn03598_c0), EC 1.2.1.3, 1.1.1.70
   H2O + NAD + 2-Chloroethanal <=> 2 H+ + NADH + Chloroacetic acid  (cytosol)
   Genes: BPNJPA_01710 or BPNJPA_01715 or BPNJPA_14555

20. Aldehyde:NAD+ oxidoreductase (rxn04234_c0), EC 1.2.1.3, 1.1.1.70
   H2O + NAD + Perillaldehyde <=> 2 H+ + NADH + Perillic acid  (cytosol)
   Genes: BPNJPA_01710 or BPNJPA_01715 or BPNJPA_14555

21. 1-octanal dehydrogenase (NAD+) (rxn09975_c0), EC 1.2.1.3, 1.1.1.70
   H2O + NAD + octanal <=> 2 H+ + NADH + octanoate  (cytosol)
   Genes: BPNJPA_01710 or BPNJPA_01715 or BPNJPA_14555

22. aldehyde dehydrogenase, putative / antiquitin, putative (rxn31363_c0), EC 1.2.1.3, 1.1.1.70
   H2O + NADP + Acetaldehyde => 2 H+ + NADPH + Acetate  (cytosol)
   Genes: BPNJPA_01710 or BPNJPA_01715 or BPNJPA_14555

23. 3-Butyn-1-al:NAD+ oxidoreductase (rxn33160_c0), EC 1.2.1.3, 1.1.1.70
   H2O + NAD + 3-Butyn-1-al <=> 2 H+ + NADH + 3-Butynoate  (cytosol)
   Genes: BPNJPA_01710 or BPNJPA_01715 or BPNJPA_14555

24. ALDEHYDE DEHYDROGENASE (rxn38862_c0), EC 1.2.1.3, 1.1.1.70
   H2O + NAD + 2-Oxopropanal => Pyruvate + 2 H+ + NADH  (cytosol)
   Genes: BPNJPA_01710 or BPNJPA_01715 or BPNJPA_14555